One subsystem of bin14.mdl (vicru93/Community-scale-metabolic-modelling-in-AD), a genome-scale metabolic model of an organism or community that the file does not name: 10 reactions and 19 genes.
The model file names no subsystems; reactions are grouped by the subsystem or pathway that their identifiers have in BiGG, VMH, KEGG or MetaCyc, so a group may be only a fragment of its pathway.

1. CoA:apo-[acyl-carrier-protein] pantetheinephosphotransferase, EC 2.7.8.-, 2.7.8.7
   CoA + apo-ACP <-> Adenosine 3-5-bisphosphate + ACP  (cytosol)
   Genes: Caproiciproducens_faecalis.CDS.3049 and Caproiciproducens_faecalis.CDS.3049_mRNA

2. ATP:pantothenate 4'-phosphotransferase, EC 2.7.1.33
   ATP + PAN -> ADP + H+ + 4-phosphopantothenate  (cytosol)
   Genes: Caproiciproducens_faecalis.CDS.261 and Caproiciproducens_faecalis.CDS.261_mRNA and Caproiciproducens_faecalis.CDS.1494_mRNA and Caproiciproducens_faecalis.CDS.1494

3. (R)-4'-Phosphopantothenate:L-cysteine ligase, EC 6.3.2.5
   CTP + L-Cysteine + 4-phosphopantothenate -> PPi + CMP + 2 H+ + (R)-4'-Phosphopantothenoyl-L-cysteine  (cytosol)
   Genes: Caproiciproducens_faecalis.CDS.2366 and Caproiciproducens_faecalis.CDS.839 and Caproiciproducens_faecalis.CDS.838 and Caproiciproducens_faecalis.CDS.838_mRNA

4. N-[(R)-4'-Phosphopantothenoyl]-L-cysteine carboxy-lyase, EC 4.1.1.36
   H+ + (R)-4'-Phosphopantothenoyl-L-cysteine -> CO2 + Phosphopantetheine  (cytosol)
   Genes: Caproiciproducens_faecalis.CDS.2366 and Caproiciproducens_faecalis.CDS.839

5. ATP:pantetheine-4'-phosphate adenylyltransferase, EC 2.7.7.3
   ATP + Phosphopantetheine -> PPi + Dephospho-CoA  (cytosol)
   Genes: Caproiciproducens_faecalis.CDS.737 and Caproiciproducens_faecalis.CDS.737_mRNA

6. (R)-4'-Phosphopantothenate:L-cysteine ligase, EC 6.3.2.51, 6.3.2.5
   ATP + L-Cysteine + 4-phosphopantothenate -> PPi + AMP + 2 H+ + (R)-4'-Phosphopantothenoyl-L-cysteine  (cytosol)
   Genes: Caproiciproducens_faecalis.CDS.2366 and Caproiciproducens_faecalis.CDS.839 and Caproiciproducens_faecalis.CDS.838 and Caproiciproducens_faecalis.CDS.838_mRNA

7. ATP:pantothenate 4'-phosphotransferase, EC 2.7.1.33
   ATP + N-Pantothenoylcysteine -> ADP + H+ + (R)-4'-Phosphopantothenoyl-L-cysteine  (cytosol)
   Genes: Caproiciproducens_faecalis.CDS.261 and Caproiciproducens_faecalis.CDS.261_mRNA and Caproiciproducens_faecalis.CDS.1494_mRNA and Caproiciproducens_faecalis.CDS.1494

8. ATP:pantothenate 4'-phosphotransferase, EC 2.7.1.34, 2.7.1.33
   ATP + Pantetheine -> ADP + H+ + Phosphopantetheine  (cytosol)
   Genes: Caproiciproducens_faecalis.CDS.261 and Caproiciproducens_faecalis.CDS.261_mRNA and Caproiciproducens_faecalis.CDS.1494_mRNA and Caproiciproducens_faecalis.CDS.1494

9. 2,3-Dihydroxy-3-methylbutanoate:NADP+ oxidoreductase (isomerizing), EC 1.1.1.86
   NADPH + H+ + ALCTT <-> NADP + 2,3-Dihydroxy-isovalerate  (cytosol)
   Genes: Caproiciproducens_faecalis.CDS.3413 and Caproiciproducens_faecalis.CDS.1680 and Caproiciproducens_faecalis.CDS.1681

10. 2,3-Dihydroxy-3-methylbutanoate hydro-lyase, EC 4.2.1.9
   2,3-Dihydroxy-isovalerate -> H2O + 3-Methyl-2-oxobutanoate  (cytosol)
   Genes: Caproiciproducens_faecalis.CDS.32_mRNA and Caproiciproducens_faecalis.CDS.32 and Caproiciproducens_faecalis.CDS.727_mRNA and Caproiciproducens_faecalis.CDS.727

Subsystem: Pantothenate and CoA biosynthesis